28035.9 (emmamglass/PATHGENN): Drug metabolism - cytochrome P450
Organism: Staphylococcus lugdunensis
4 reactions and 5 genes.
The model file names no subsystems; reactions are grouped by the subsystem or pathway that their identifiers have in BiGG, VMH, KEGG or MetaCyc, so a group may be only a fragment of its pathway.
Identifiers like abs:AZOBR_p1130155 are KEGG genes, often of other species, which seem to stand in for this genome's matching genes.

- Aldophosphamide + GSH ⇌ 4-Glutathionyl cyclophosphamide + H2O in the cytosol. 4-Glutathionyl Cyclophosphamide Hydrolase (EC 2.5.1.18), encoded by abs:AZOBR_p1130155 or sas:SAS0873.
- 2-Phenyl-1,3-propanediol monocarbamate + NAD ⇌ 3-Carbamoyl-2-phenylpropionaldehyde + NADH + H+ in the cytosol. 2-phenyl-1,3-propanediol monocarbamate:NAD+ oxidoreductase (EC 1.1.1.1), encoded by slg:SLGD_02225 or std:SPPN_10495 or reh:H16_B1699.
- 4-Hydroxy-5-phenyltetrahydro-1,3-oxazin-2-one + NAD → 5-Phenyl-1,3-oxazinane-2,4-dione + NADH + H+ in the cytosol. 4-hydroxy-5-phenyltetrahydro-1,3-oxazin-2-one:NAD+ oxidoreductase (EC 1.1.1.1), encoded by slg:SLGD_02225 or std:SPPN_10495 or reh:H16_B1699.
- NADH + H+ + Aldophosphamide ⇌ Alcophosphamide + NAD in the cytosol. alcophosphamide:NAD+ oxidoreductase (EC 1.1.1.1), encoded by slg:SLGD_02225 or std:SPPN_10495 or reh:H16_B1699.